ecHuman-isozyme (HanhanXioyoge/ECOMAP): Reactions with no subsystem (part 79 of 103)
Organism: Homo sapiens
23914 reactions and 2328 genes.

18064. MAR07037
   NADPH + trichloroacetate → chloride + dichloroacetate + NADP+  (cytosol)

18065. Chloral:NAD(P)+ oxidoreductase, EC 1.2.1.5
   chloral hydrate + NAD+ → 2 H+ + NADH + trichloroacetate  (cytosol)
   Genes: ALDH3A1

18066. Chloral:NAD(P)+ oxidoreductase, EC 1.2.1.5
   chloral hydrate + NAD+ → 2 H+ + NADH + trichloroacetate  (cytosol)
   Genes: ALDH3B2

18067. Chloral:NAD(P)+ oxidoreductase, EC 1.2.1.5
   chloral hydrate + NAD+ → 2 H+ + NADH + trichloroacetate  (cytosol)
   Genes: ALDH1A3

18068. trichloroethanol:NAD+ oxidoreductase, EC 1.1.1.1
   chloral hydrate + H+ + NADH → H2O + NAD+ + trichloroethanol  (cytosol)
   Genes: ADHFE1

18069. trichloroethanol, NADPH:oxygen oxidoreductase (RH-hydroxylating or -epoxidizing), EC 1.14.14.1
   H+ + 2 NADPH + 2 O2 + trichloroethanol → 3 H2O + 2 NADP+ + trichloroacetate  (cytosol)
   Genes: CYP3A43

18070. trichloroethanol, NADPH:oxygen oxidoreductase (RH-hydroxylating or -epoxidizing), EC 1.14.14.1
   H+ + 2 NADPH + 2 O2 + trichloroethanol → 3 H2O + 2 NADP+ + trichloroacetate  (cytosol)
   Genes: CYP2C19

18071. trichloroethanol, NADPH:oxygen oxidoreductase (RH-hydroxylating or -epoxidizing), EC 1.14.14.1
   H+ + 2 NADPH + 2 O2 + trichloroethanol → 3 H2O + 2 NADP+ + trichloroacetate  (cytosol)
   Genes: CYP3A5

18072. trichloroethanol, NADPH:oxygen oxidoreductase (RH-hydroxylating or -epoxidizing), EC 1.14.14.1
   H+ + 2 NADPH + 2 O2 + trichloroethanol → 3 H2O + 2 NADP+ + trichloroacetate  (cytosol)
   Genes: CYP2C18

18073. trichloroethanol, NADPH:oxygen oxidoreductase (RH-hydroxylating or -epoxidizing), EC 1.14.14.1
   H+ + 2 NADPH + 2 O2 + trichloroethanol → 3 H2O + 2 NADP+ + trichloroacetate  (cytosol)
   Genes: CYP1B1

18074. trichloroethanol, NADPH:oxygen oxidoreductase (RH-hydroxylating or -epoxidizing), EC 1.14.14.1
   H+ + 2 NADPH + 2 O2 + trichloroethanol → 3 H2O + 2 NADP+ + trichloroacetate  (cytosol)
   Genes: CYP2C9

18075. trichloroethanol, NADPH:oxygen oxidoreductase (RH-hydroxylating or -epoxidizing), EC 1.14.14.1
   H+ + 2 NADPH + 2 O2 + trichloroethanol → 3 H2O + 2 NADP+ + trichloroacetate  (cytosol)
   Genes: CYP2C8

18076. trichloroethanol, NADPH:oxygen oxidoreductase (RH-hydroxylating or -epoxidizing), EC 1.14.14.1
   H+ + 2 NADPH + 2 O2 + trichloroethanol → 3 H2O + 2 NADP+ + trichloroacetate  (cytosol)
   Genes: CYP1A1

18077. trichloroethanol, NADPH:oxygen oxidoreductase (RH-hydroxylating or -epoxidizing), EC 1.14.14.1
   H+ + 2 NADPH + 2 O2 + trichloroethanol → 3 H2O + 2 NADP+ + trichloroacetate  (cytosol)
   Genes: CYP3A4

18078. trichloroethanol, NADPH:oxygen oxidoreductase (RH-hydroxylating or -epoxidizing), EC 1.14.14.1
   H+ + 2 NADPH + 2 O2 + trichloroethanol → 3 H2O + 2 NADP+ + trichloroacetate  (cytosol)
   Genes: CYP3A7

18079. trichloroethanol:NAD+ oxidoreductase, EC 1.1.1.1
   chloral hydrate + H+ + NADH → H2O + NAD+ + trichloroethanol  (cytosol)
   Genes: ADH6

18080. trichloroethanol:NAD+ oxidoreductase, EC 1.1.1.1
   chloral hydrate + H+ + NADH → H2O + NAD+ + trichloroethanol  (cytosol)
   Genes: ADH1A

18081. trichloroethanol:NAD+ oxidoreductase, EC 1.1.1.1
   chloral hydrate + H+ + NADH → H2O + NAD+ + trichloroethanol  (cytosol)
   Genes: ADH7

18082. trichloroethanol:NAD+ oxidoreductase, EC 1.1.1.1
   chloral hydrate + H+ + NADH → H2O + NAD+ + trichloroethanol  (cytosol)
   Genes: ADH1B

18083. trichloroethanol:NAD+ oxidoreductase, EC 1.1.1.1
   chloral hydrate + H+ + NADH → H2O + NAD+ + trichloroethanol  (cytosol)
   Genes: ADH5

18084. trichloroethanol:NAD+ oxidoreductase, EC 1.1.1.1
   chloral hydrate + H+ + NADH → H2O + NAD+ + trichloroethanol  (cytosol)
   Genes: ADH4

18085. trichloroethanol:NAD+ oxidoreductase, EC 1.1.1.1
   chloral hydrate + H+ + NADH → H2O + NAD+ + trichloroethanol  (cytosol)
   Genes: ADH1C

18086. trichloroethene, NADPH:oxygen oxidoreductase (RH-hydroxylating or -epoxidizing), EC 1.14.14.1
   H+ + NADPH + O2 + trichloroethene → chloral + H2O + NADP+  (cytosol)
   Genes: CYP2C19

18087. trichloroethene, NADPH:oxygen oxidoreductase (RH-hydroxylating or -epoxidizing), EC 1.14.14.1
   H+ + NADPH + O2 + trichloroethene → chloral + H2O + NADP+  (cytosol)
   Genes: CYP3A5

18088. trichloroethene, NADPH:oxygen oxidoreductase (RH-hydroxylating or -epoxidizing), EC 1.14.14.1
   H+ + NADPH + O2 + trichloroethene → chloral + H2O + NADP+  (cytosol)
   Genes: CYP2C18

18089. trichloroethene, NADPH:oxygen oxidoreductase (RH-hydroxylating or -epoxidizing), EC 1.14.14.1
   H+ + NADPH + O2 + trichloroethene → chloral + H2O + NADP+  (cytosol)
   Genes: CYP1B1

18090. trichloroethene, NADPH:oxygen oxidoreductase (RH-hydroxylating or -epoxidizing), EC 1.14.14.1
   H+ + NADPH + O2 + trichloroethene → chloral + H2O + NADP+  (cytosol)
   Genes: CYP2C9

18091. trichloroethene, NADPH:oxygen oxidoreductase (RH-hydroxylating or -epoxidizing), EC 1.14.14.1
   H+ + NADPH + O2 + trichloroethene → chloral + H2O + NADP+  (cytosol)
   Genes: CYP2C8

18092. trichloroethene, NADPH:oxygen oxidoreductase (RH-hydroxylating or -epoxidizing), EC 1.14.14.1
   H+ + NADPH + O2 + trichloroethene → chloral + H2O + NADP+  (cytosol)
   Genes: CYP1A1

18093. trichloroethene, NADPH:oxygen oxidoreductase (RH-hydroxylating or -epoxidizing), EC 1.14.14.1
   H+ + NADPH + O2 + trichloroethene → chloral + H2O + NADP+  (cytosol)
   Genes: CYP3A4

18094. trichloroethene, NADPH:oxygen oxidoreductase (RH-hydroxylating or -epoxidizing), EC 1.14.14.1
   H+ + NADPH + O2 + trichloroethene → chloral + H2O + NADP+  (cytosol)
   Genes: CYP3A7

18095. MAR07052, EC 1.14.14.1
   7,12-dimethylbenz[a]anthracene + H+ + NADPH + O2 → 1a,11b-dihydro-4,9-dimethylbenz[a]anthra[3,4-b]oxirene + H2O + NADP+  (cytosol)
   Genes: CYP1B1

18096. microsomal epoxide hydrolase, EC 3.3.2.9
   1a,11b-dihydro-4,9-dimethylbenz[a]anthra[3,4-b]oxirene + H2O → trans-3,4-dihydro-3,4-dihydroxy-7,12-dimethylbenz[a]anthracene  (cytosol)
   Genes: EPHX1

18097. MAR07056_EXP_1, EC 1.14.14.1
   H+ + NADPH + O2 + trans-3,4-dihydro-3,4-dihydroxy-7,12-dimethylbenz[a]anthracene → (1aalpha,2beta,3alpha,11calpha)-1a,2,3,11c-tetrahydro-6,11-dimethylbenzo[6,7]phenanthro[3,4-b]oxirene-2,3-diol + H2O + NADP+  (cytosol)
   Genes: CYP3A43

18098. MAR07056_EXP_10, EC 1.14.14.1
   H+ + NADPH + O2 + trans-3,4-dihydro-3,4-dihydroxy-7,12-dimethylbenz[a]anthracene → (1aalpha,2beta,3alpha,11calpha)-1a,2,3,11c-tetrahydro-6,11-dimethylbenzo[6,7]phenanthro[3,4-b]oxirene-2,3-diol + H2O + NADP+  (cytosol)
   Genes: CYP2C19

18099. MAR07056_EXP_2, EC 1.14.14.1
   H+ + NADPH + O2 + trans-3,4-dihydro-3,4-dihydroxy-7,12-dimethylbenz[a]anthracene → (1aalpha,2beta,3alpha,11calpha)-1a,2,3,11c-tetrahydro-6,11-dimethylbenzo[6,7]phenanthro[3,4-b]oxirene-2,3-diol + H2O + NADP+  (cytosol)
   Genes: CYP3A5

18100. MAR07056_EXP_3, EC 1.14.14.1
   H+ + NADPH + O2 + trans-3,4-dihydro-3,4-dihydroxy-7,12-dimethylbenz[a]anthracene → (1aalpha,2beta,3alpha,11calpha)-1a,2,3,11c-tetrahydro-6,11-dimethylbenzo[6,7]phenanthro[3,4-b]oxirene-2,3-diol + H2O + NADP+  (cytosol)
   Genes: CYP2C18

18101. MAR07056_EXP_4, EC 1.14.14.1
   H+ + NADPH + O2 + trans-3,4-dihydro-3,4-dihydroxy-7,12-dimethylbenz[a]anthracene → (1aalpha,2beta,3alpha,11calpha)-1a,2,3,11c-tetrahydro-6,11-dimethylbenzo[6,7]phenanthro[3,4-b]oxirene-2,3-diol + H2O + NADP+  (cytosol)
   Genes: CYP1B1

18102. MAR07056_EXP_5, EC 1.14.14.1
   H+ + NADPH + O2 + trans-3,4-dihydro-3,4-dihydroxy-7,12-dimethylbenz[a]anthracene → (1aalpha,2beta,3alpha,11calpha)-1a,2,3,11c-tetrahydro-6,11-dimethylbenzo[6,7]phenanthro[3,4-b]oxirene-2,3-diol + H2O + NADP+  (cytosol)
   Genes: CYP2C9

18103. MAR07056_EXP_6, EC 1.14.14.1
   H+ + NADPH + O2 + trans-3,4-dihydro-3,4-dihydroxy-7,12-dimethylbenz[a]anthracene → (1aalpha,2beta,3alpha,11calpha)-1a,2,3,11c-tetrahydro-6,11-dimethylbenzo[6,7]phenanthro[3,4-b]oxirene-2,3-diol + H2O + NADP+  (cytosol)
   Genes: CYP2C8

18104. MAR07056_EXP_7, EC 1.14.14.1
   H+ + NADPH + O2 + trans-3,4-dihydro-3,4-dihydroxy-7,12-dimethylbenz[a]anthracene → (1aalpha,2beta,3alpha,11calpha)-1a,2,3,11c-tetrahydro-6,11-dimethylbenzo[6,7]phenanthro[3,4-b]oxirene-2,3-diol + H2O + NADP+  (cytosol)
   Genes: CYP1A1

18105. MAR07056_EXP_8, EC 1.14.14.1
   H+ + NADPH + O2 + trans-3,4-dihydro-3,4-dihydroxy-7,12-dimethylbenz[a]anthracene → (1aalpha,2beta,3alpha,11calpha)-1a,2,3,11c-tetrahydro-6,11-dimethylbenzo[6,7]phenanthro[3,4-b]oxirene-2,3-diol + H2O + NADP+  (cytosol)
   Genes: CYP3A4

18106. MAR07056_EXP_9, EC 1.14.14.1
   H+ + NADPH + O2 + trans-3,4-dihydro-3,4-dihydroxy-7,12-dimethylbenz[a]anthracene → (1aalpha,2beta,3alpha,11calpha)-1a,2,3,11c-tetrahydro-6,11-dimethylbenzo[6,7]phenanthro[3,4-b]oxirene-2,3-diol + H2O + NADP+  (cytosol)
   Genes: CYP3A7

18107. MAR07053_EXP_1, EC 1.14.14.1
   7,12-dimethylbenz[a]anthracene + H+ + NADPH + O2 → 7-hydroxymethyl-12-methylbenz[a]anthracene + H2O + NADP+  (cytosol)
   Genes: CYP3A43

18108. MAR07053_EXP_10, EC 1.14.14.1
   7,12-dimethylbenz[a]anthracene + H+ + NADPH + O2 → 7-hydroxymethyl-12-methylbenz[a]anthracene + H2O + NADP+  (cytosol)
   Genes: CYP2C19

18109. MAR07053_EXP_2, EC 1.14.14.1
   7,12-dimethylbenz[a]anthracene + H+ + NADPH + O2 → 7-hydroxymethyl-12-methylbenz[a]anthracene + H2O + NADP+  (cytosol)
   Genes: CYP3A5

18110. MAR07053_EXP_3, EC 1.14.14.1
   7,12-dimethylbenz[a]anthracene + H+ + NADPH + O2 → 7-hydroxymethyl-12-methylbenz[a]anthracene + H2O + NADP+  (cytosol)
   Genes: CYP2C18

18111. MAR07053_EXP_4, EC 1.14.14.1
   7,12-dimethylbenz[a]anthracene + H+ + NADPH + O2 → 7-hydroxymethyl-12-methylbenz[a]anthracene + H2O + NADP+  (cytosol)
   Genes: CYP1B1

18112. MAR07053_EXP_5, EC 1.14.14.1
   7,12-dimethylbenz[a]anthracene + H+ + NADPH + O2 → 7-hydroxymethyl-12-methylbenz[a]anthracene + H2O + NADP+  (cytosol)
   Genes: CYP2C9

18113. MAR07053_EXP_6, EC 1.14.14.1
   7,12-dimethylbenz[a]anthracene + H+ + NADPH + O2 → 7-hydroxymethyl-12-methylbenz[a]anthracene + H2O + NADP+  (cytosol)
   Genes: CYP2C8

18114. MAR07053_EXP_7, EC 1.14.14.1
   7,12-dimethylbenz[a]anthracene + H+ + NADPH + O2 → 7-hydroxymethyl-12-methylbenz[a]anthracene + H2O + NADP+  (cytosol)
   Genes: CYP1A1

18115. MAR07053_EXP_8, EC 1.14.14.1
   7,12-dimethylbenz[a]anthracene + H+ + NADPH + O2 → 7-hydroxymethyl-12-methylbenz[a]anthracene + H2O + NADP+  (cytosol)
   Genes: CYP3A4

18116. MAR07053_EXP_9, EC 1.14.14.1
   7,12-dimethylbenz[a]anthracene + H+ + NADPH + O2 → 7-hydroxymethyl-12-methylbenz[a]anthracene + H2O + NADP+  (cytosol)
   Genes: CYP3A7

18117. MAR07054_EXP_1, EC 1.14.14.1
   7,12-dimethylbenz[a]anthracene + H+ + NADPH + O2 → 7,12-dimethylbenz[a]anthracene 5,6-oxide + H2O + NADP+  (cytosol)
   Genes: CYP3A43

18118. microsomal epoxide hydrolase, EC 3.3.2.9
   7,12-dimethylbenz[a]anthracene 5,6-oxide + H2O → trans-5,6-dihydro-5,6-dihydroxy-7,12-dimethylbenz[a]anthracene  (cytosol)
   Genes: EPHX1

18119. MAR07054_EXP_10, EC 1.14.14.1
   7,12-dimethylbenz[a]anthracene + H+ + NADPH + O2 → 7,12-dimethylbenz[a]anthracene 5,6-oxide + H2O + NADP+  (cytosol)
   Genes: CYP2C19

18120. MAR07054_EXP_2, EC 1.14.14.1
   7,12-dimethylbenz[a]anthracene + H+ + NADPH + O2 → 7,12-dimethylbenz[a]anthracene 5,6-oxide + H2O + NADP+  (cytosol)
   Genes: CYP3A5

18121. MAR07054_EXP_3, EC 1.14.14.1
   7,12-dimethylbenz[a]anthracene + H+ + NADPH + O2 → 7,12-dimethylbenz[a]anthracene 5,6-oxide + H2O + NADP+  (cytosol)
   Genes: CYP2C18

18122. MAR07054_EXP_4, EC 1.14.14.1
   7,12-dimethylbenz[a]anthracene + H+ + NADPH + O2 → 7,12-dimethylbenz[a]anthracene 5,6-oxide + H2O + NADP+  (cytosol)
   Genes: CYP1B1

18123. MAR07054_EXP_5, EC 1.14.14.1
   7,12-dimethylbenz[a]anthracene + H+ + NADPH + O2 → 7,12-dimethylbenz[a]anthracene 5,6-oxide + H2O + NADP+  (cytosol)
   Genes: CYP2C9

18124. MAR07054_EXP_6, EC 1.14.14.1
   7,12-dimethylbenz[a]anthracene + H+ + NADPH + O2 → 7,12-dimethylbenz[a]anthracene 5,6-oxide + H2O + NADP+  (cytosol)
   Genes: CYP2C8

18125. MAR07054_EXP_7, EC 1.14.14.1
   7,12-dimethylbenz[a]anthracene + H+ + NADPH + O2 → 7,12-dimethylbenz[a]anthracene 5,6-oxide + H2O + NADP+  (cytosol)
   Genes: CYP1A1

18126. MAR07054_EXP_8, EC 1.14.14.1
   7,12-dimethylbenz[a]anthracene + H+ + NADPH + O2 → 7,12-dimethylbenz[a]anthracene 5,6-oxide + H2O + NADP+  (cytosol)
   Genes: CYP3A4

18127. MAR07054_EXP_9, EC 1.14.14.1
   7,12-dimethylbenz[a]anthracene + H+ + NADPH + O2 → 7,12-dimethylbenz[a]anthracene 5,6-oxide + H2O + NADP+  (cytosol)
   Genes: CYP3A7

18128. carbonyl reductase, EC 1.1.1.146, 1.1.1.184, 1.3.1.20
   4-(n-nitrosomethylamino)-1-(3-pyridyl)-1-butanone + H+ + NADPH → 4-(methylnitrosamino)-1-(3-pyridyl)-1-butanol + NADP+  (cytosol)
   Genes: DHDH

18129. MAR07063
   4-(methylnitrosamino)-1-(3-pyridyl)-1-butanol + H+ + NADPH + O2 → 1-(methylnitrosoamino)-4-(3-pyridinyl)-1,4-butanediol + H2O + NADP+  (cytosol)
   Genes: CYP2A13

18130. MAR07073
   1-(methylnitrosoamino)-4-(3-pyridinyl)-1,4-butanediol → 5-(3-pyridyl)-2-hydroxytetrahydrofuran + N-nitrosomethanamine  (cytosol)

18131. MAR07074
   5-(3-pyridyl)-2-hydroxytetrahydrofuran + NADPH + O2 → gamma-hydroxy-3-pyridinebutanoate + H2O + NADP+  (cytosol)

18132. MAR07064
   4-(methylnitrosamino)-1-(3-pyridyl)-1-butanol + H+ + NADPH + O2 → alpha-[3-[(hydroxymethyl)nitrosoamino]propyl]-3-pyridinemethanol + H2O + NADP+  (cytosol)
   Genes: CYP2A13

18133. MAR07077
   alpha-[3-[(hydroxymethyl)nitrosoamino]propyl]-3-pyridinemethanol → alpha-[3-(nitrosoamino)propyl]-3-pyridinemethanol + formaldehyde  (cytosol)

18134. MAR07075
   alpha-[3-(nitrosoamino)propyl]-3-pyridinemethanol → 1-(3-pyridinyl)-1,4-butanediol + nitrogen  (cytosol)

18135. MAR07076
   1-(3-pyridinyl)-1,4-butanediol + NADPH + O2 → gamma-hydroxy-3-pyridinebutanoate + 2 H+ + H2O + NADP+  (cytosol)

18136. MAR07067
   4-(methylnitrosamino)-1-(3-pyridyl)-1-butanol + H+ + NADPH + O2 → 4-(methylnitrosamino)-1-(3-pyridyl-N-oxide)-1-butanol + H2O + NADP+  (cytosol)

18137. carbonyl reductase, EC 1.1.1.146, 1.1.1.184, 1.3.1.20
   4-(n-nitrosomethylamino)-1-(3-pyridyl)-1-butanone + H+ + NADPH → 4-(methylnitrosamino)-1-(3-pyridyl)-1-butanol + NADP+  (cytosol)
   Genes: HSD11B1

18138. carbonyl reductase, EC 1.1.1.146, 1.1.1.184, 1.3.1.20
   4-(n-nitrosomethylamino)-1-(3-pyridyl)-1-butanone + H+ + NADPH → 4-(methylnitrosamino)-1-(3-pyridyl)-1-butanol + NADP+  (cytosol)
   Genes: AKR1C2

18139. carbonyl reductase, EC 1.1.1.146, 1.1.1.184, 1.3.1.20
   4-(n-nitrosomethylamino)-1-(3-pyridyl)-1-butanone + H+ + NADPH → 4-(methylnitrosamino)-1-(3-pyridyl)-1-butanol + NADP+  (cytosol)
   Genes: CBR1

18140. carbonyl reductase, EC 1.1.1.146, 1.1.1.184, 1.3.1.20
   4-(n-nitrosomethylamino)-1-(3-pyridyl)-1-butanone + H+ + NADPH → 4-(methylnitrosamino)-1-(3-pyridyl)-1-butanol + NADP+  (cytosol)
   Genes: CBR3

18141. carbonyl reductase, EC 1.1.1.146, 1.1.1.184, 1.3.1.20
   4-(n-nitrosomethylamino)-1-(3-pyridyl)-1-butanone + H+ + NADPH → 4-(methylnitrosamino)-1-(3-pyridyl)-1-butanol + NADP+  (cytosol)
   Genes: AKR1C1

18142. carbonyl reductase, EC 1.1.1.146, 1.1.1.184, 1.3.1.20
   4-(n-nitrosomethylamino)-1-(3-pyridyl)-1-butanone + H+ + NADPH → 4-(methylnitrosamino)-1-(3-pyridyl)-1-butanol + NADP+  (cytosol)
   Genes: AKR1C3

18143. carbonyl reductase, EC 1.1.1.146, 1.1.1.184, 1.3.1.20
   4-(n-nitrosomethylamino)-1-(3-pyridyl)-1-butanone + H+ + NADPH → 4-(methylnitrosamino)-1-(3-pyridyl)-1-butanol + NADP+  (cytosol)
   Genes: AKR1C4

18144. MAR07060_EXP_1, EC 1.14.14.1
   4-(n-nitrosomethylamino)-1-(3-pyridyl)-1-butanone + H+ + NADPH + O2 → 4-[(hydroxymethyl)nitrosoamino]-1-(3-pyridinyl)-1-butanone + H2O + NADP+  (cytosol)
   Genes: CYP3A43

18145. MAR07068
   4-[(hydroxymethyl)nitrosoamino]-1-(3-pyridinyl)-1-butanone → 4-(nitrosoamino)-1-(3-pyridinyl)-1-butanone + formaldehyde  (cytosol)

18146. MAR07069
   4-(nitrosoamino)-1-(3-pyridinyl)-1-butanone → 4-hydroxy-1-(3-pyridinyl)-1-butanone + nitrogen  (cytosol)

18147. MAR07070
   4-hydroxy-1-(3-pyridinyl)-1-butanone + NADPH + O2 → 3-succinoylpyridine + H+ + H2O + NADP+  (cytosol)

18148. MAR07060_EXP_10, EC 1.14.14.1
   4-(n-nitrosomethylamino)-1-(3-pyridyl)-1-butanone + H+ + NADPH + O2 → 4-[(hydroxymethyl)nitrosoamino]-1-(3-pyridinyl)-1-butanone + H2O + NADP+  (cytosol)
   Genes: CYP2C19

18149. MAR07060_EXP_2, EC 1.14.14.1
   4-(n-nitrosomethylamino)-1-(3-pyridyl)-1-butanone + H+ + NADPH + O2 → 4-[(hydroxymethyl)nitrosoamino]-1-(3-pyridinyl)-1-butanone + H2O + NADP+  (cytosol)
   Genes: CYP3A5

18150. MAR07060_EXP_3, EC 1.14.14.1
   4-(n-nitrosomethylamino)-1-(3-pyridyl)-1-butanone + H+ + NADPH + O2 → 4-[(hydroxymethyl)nitrosoamino]-1-(3-pyridinyl)-1-butanone + H2O + NADP+  (cytosol)
   Genes: CYP2C18

18151. MAR07060_EXP_4, EC 1.14.14.1
   4-(n-nitrosomethylamino)-1-(3-pyridyl)-1-butanone + H+ + NADPH + O2 → 4-[(hydroxymethyl)nitrosoamino]-1-(3-pyridinyl)-1-butanone + H2O + NADP+  (cytosol)
   Genes: CYP1B1

18152. MAR07060_EXP_5, EC 1.14.14.1
   4-(n-nitrosomethylamino)-1-(3-pyridyl)-1-butanone + H+ + NADPH + O2 → 4-[(hydroxymethyl)nitrosoamino]-1-(3-pyridinyl)-1-butanone + H2O + NADP+  (cytosol)
   Genes: CYP2C9

18153. MAR07060_EXP_6, EC 1.14.14.1
   4-(n-nitrosomethylamino)-1-(3-pyridyl)-1-butanone + H+ + NADPH + O2 → 4-[(hydroxymethyl)nitrosoamino]-1-(3-pyridinyl)-1-butanone + H2O + NADP+  (cytosol)
   Genes: CYP2C8

18154. MAR07060_EXP_7, EC 1.14.14.1
   4-(n-nitrosomethylamino)-1-(3-pyridyl)-1-butanone + H+ + NADPH + O2 → 4-[(hydroxymethyl)nitrosoamino]-1-(3-pyridinyl)-1-butanone + H2O + NADP+  (cytosol)
   Genes: CYP1A1

18155. MAR07060_EXP_8, EC 1.14.14.1
   4-(n-nitrosomethylamino)-1-(3-pyridyl)-1-butanone + H+ + NADPH + O2 → 4-[(hydroxymethyl)nitrosoamino]-1-(3-pyridinyl)-1-butanone + H2O + NADP+  (cytosol)
   Genes: CYP3A4

18156. MAR07060_EXP_9, EC 1.14.14.1
   4-(n-nitrosomethylamino)-1-(3-pyridyl)-1-butanone + H+ + NADPH + O2 → 4-[(hydroxymethyl)nitrosoamino]-1-(3-pyridinyl)-1-butanone + H2O + NADP+  (cytosol)
   Genes: CYP3A7

18157. MAR07061_EXP_1, EC 1.14.14.1
   4-(n-nitrosomethylamino)-1-(3-pyridyl)-1-butanone + H+ + NADPH + O2 → 4-hydroxy-4-(methylnitrosoamino)-1-(3-pyridinyl)-1-butanone + H2O + NADP+  (cytosol)
   Genes: CYP2D6

18158. MAR07071
   4-hydroxy-4-(methylnitrosoamino)-1-(3-pyridinyl)-1-butanone → 4-oxo-1-(3-pyridyl)-1-butanone + N-nitrosomethanamine  (cytosol)

18159. MAR07072
   4-oxo-1-(3-pyridyl)-1-butanone + H+ + NADPH + O2 → 3-succinoylpyridine + H2O + NADP+  (cytosol)

18160. MAR07061_EXP_2, EC 1.14.14.1
   4-(n-nitrosomethylamino)-1-(3-pyridyl)-1-butanone + H+ + NADPH + O2 → 4-hydroxy-4-(methylnitrosoamino)-1-(3-pyridinyl)-1-butanone + H2O + NADP+  (cytosol)
   Genes: CYP2E1

18161. MAR07061_EXP_3, EC 1.14.14.1
   4-(n-nitrosomethylamino)-1-(3-pyridyl)-1-butanone + H+ + NADPH + O2 → 4-hydroxy-4-(methylnitrosoamino)-1-(3-pyridinyl)-1-butanone + H2O + NADP+  (cytosol)
   Genes: CYP2A13

18162. MAR07061_EXP_4, EC 1.14.14.1
   4-(n-nitrosomethylamino)-1-(3-pyridyl)-1-butanone + H+ + NADPH + O2 → 4-hydroxy-4-(methylnitrosoamino)-1-(3-pyridinyl)-1-butanone + H2O + NADP+  (cytosol)
   Genes: CYP2A7

18163. MAR07061_EXP_5, EC 1.14.14.1
   4-(n-nitrosomethylamino)-1-(3-pyridyl)-1-butanone + H+ + NADPH + O2 → 4-hydroxy-4-(methylnitrosoamino)-1-(3-pyridinyl)-1-butanone + H2O + NADP+  (cytosol)
   Genes: CYP2A6

18164. MAR07062
   4-(n-nitrosomethylamino)-1-(3-pyridyl)-1-butanone + H+ + NADPH + O2 → 4-(methylnitrosamino)-1-(1-oxido-3-pyridinyl)-1-butanone + H2O + NADP+  (cytosol)

18165. 1-nitronaphthalene, NADPH:oxygen oxidoreductase (RH-hydroxylating or -epoxidizing), EC 1.14.14.1
   1-nitronaphthalene + 2 H+ + NADPH + O2 → 1-nitronaphthalene-5,6-oxide + H2O + NADP+  (cytosol)
   Genes: CYP3A43

18166. 1-nitronaphthalene-5,6-oxide hydrolase, EC 3.3.2.9
   1-nitronaphthalene-5,6-oxide + H2O → 1-nitro-5,6-dihydroxy-dihydronaphthalene  (cytosol)
   Genes: EPHX1

18167. 1-nitronaphthalene, NADPH:oxygen oxidoreductase (RH-hydroxylating or -epoxidizing), EC 1.14.14.1
   1-nitronaphthalene + 2 H+ + NADPH + O2 → 1-nitronaphthalene-5,6-oxide + H2O + NADP+  (cytosol)
   Genes: CYP2C19

18168. 1-nitronaphthalene, NADPH:oxygen oxidoreductase (RH-hydroxylating or -epoxidizing), EC 1.14.14.1
   1-nitronaphthalene + 2 H+ + NADPH + O2 → 1-nitronaphthalene-5,6-oxide + H2O + NADP+  (cytosol)
   Genes: CYP3A5

18169. 1-nitronaphthalene, NADPH:oxygen oxidoreductase (RH-hydroxylating or -epoxidizing), EC 1.14.14.1
   1-nitronaphthalene + 2 H+ + NADPH + O2 → 1-nitronaphthalene-5,6-oxide + H2O + NADP+  (cytosol)
   Genes: CYP2C18

18170. 1-nitronaphthalene, NADPH:oxygen oxidoreductase (RH-hydroxylating or -epoxidizing), EC 1.14.14.1
   1-nitronaphthalene + 2 H+ + NADPH + O2 → 1-nitronaphthalene-5,6-oxide + H2O + NADP+  (cytosol)
   Genes: CYP1B1

18171. 1-nitronaphthalene, NADPH:oxygen oxidoreductase (RH-hydroxylating or -epoxidizing), EC 1.14.14.1
   1-nitronaphthalene + 2 H+ + NADPH + O2 → 1-nitronaphthalene-5,6-oxide + H2O + NADP+  (cytosol)
   Genes: CYP2C9

18172. 1-nitronaphthalene, NADPH:oxygen oxidoreductase (RH-hydroxylating or -epoxidizing), EC 1.14.14.1
   1-nitronaphthalene + 2 H+ + NADPH + O2 → 1-nitronaphthalene-5,6-oxide + H2O + NADP+  (cytosol)
   Genes: CYP2C8

18173. 1-nitronaphthalene, NADPH:oxygen oxidoreductase (RH-hydroxylating or -epoxidizing), EC 1.14.14.1
   1-nitronaphthalene + 2 H+ + NADPH + O2 → 1-nitronaphthalene-5,6-oxide + H2O + NADP+  (cytosol)
   Genes: CYP1A1

18174. 1-nitronaphthalene, NADPH:oxygen oxidoreductase (RH-hydroxylating or -epoxidizing), EC 1.14.14.1
   1-nitronaphthalene + 2 H+ + NADPH + O2 → 1-nitronaphthalene-5,6-oxide + H2O + NADP+  (cytosol)
   Genes: CYP3A4

18175. 1-nitronaphthalene, NADPH:oxygen oxidoreductase (RH-hydroxylating or -epoxidizing), EC 1.14.14.1
   1-nitronaphthalene + 2 H+ + NADPH + O2 → 1-nitronaphthalene-5,6-oxide + H2O + NADP+  (cytosol)
   Genes: CYP3A7

18176. 1-nitronaphthalene, NADPH:oxygen oxidoreductase (RH-hydroxylating or -epoxidizing), EC 1.14.14.1
   1-nitronaphthalene + 2 H+ + NADPH + O2 → 1-nitronaphthalene-7,8-oxide + H2O + NADP+  (cytosol)
   Genes: CYP3A43

18177. 1-nitronaphthalene, NADPH:oxygen oxidoreductase (RH-hydroxylating or -epoxidizing), EC 1.14.14.1
   1-nitronaphthalene + 2 H+ + NADPH + O2 → 1-nitronaphthalene-7,8-oxide + H2O + NADP+  (cytosol)
   Genes: CYP2C19

18178. 1-nitronaphthalene, NADPH:oxygen oxidoreductase (RH-hydroxylating or -epoxidizing), EC 1.14.14.1
   1-nitronaphthalene + 2 H+ + NADPH + O2 → 1-nitronaphthalene-7,8-oxide + H2O + NADP+  (cytosol)
   Genes: CYP3A5

18179. 1-nitronaphthalene, NADPH:oxygen oxidoreductase (RH-hydroxylating or -epoxidizing), EC 1.14.14.1
   1-nitronaphthalene + 2 H+ + NADPH + O2 → 1-nitronaphthalene-7,8-oxide + H2O + NADP+  (cytosol)
   Genes: CYP2C18

18180. 1-nitronaphthalene, NADPH:oxygen oxidoreductase (RH-hydroxylating or -epoxidizing), EC 1.14.14.1
   1-nitronaphthalene + 2 H+ + NADPH + O2 → 1-nitronaphthalene-7,8-oxide + H2O + NADP+  (cytosol)
   Genes: CYP1B1

18181. 1-nitronaphthalene, NADPH:oxygen oxidoreductase (RH-hydroxylating or -epoxidizing), EC 1.14.14.1
   1-nitronaphthalene + 2 H+ + NADPH + O2 → 1-nitronaphthalene-7,8-oxide + H2O + NADP+  (cytosol)
   Genes: CYP2C9

18182. 1-nitronaphthalene, NADPH:oxygen oxidoreductase (RH-hydroxylating or -epoxidizing), EC 1.14.14.1
   1-nitronaphthalene + 2 H+ + NADPH + O2 → 1-nitronaphthalene-7,8-oxide + H2O + NADP+  (cytosol)
   Genes: CYP2C8

18183. 1-nitronaphthalene, NADPH:oxygen oxidoreductase (RH-hydroxylating or -epoxidizing), EC 1.14.14.1
   1-nitronaphthalene + 2 H+ + NADPH + O2 → 1-nitronaphthalene-7,8-oxide + H2O + NADP+  (cytosol)
   Genes: CYP1A1

18184. 1-nitronaphthalene, NADPH:oxygen oxidoreductase (RH-hydroxylating or -epoxidizing), EC 1.14.14.1
   1-nitronaphthalene + 2 H+ + NADPH + O2 → 1-nitronaphthalene-7,8-oxide + H2O + NADP+  (cytosol)
   Genes: CYP3A4

18185. 1-nitronaphthalene, NADPH:oxygen oxidoreductase (RH-hydroxylating or -epoxidizing), EC 1.14.14.1
   1-nitronaphthalene + 2 H+ + NADPH + O2 → 1-nitronaphthalene-7,8-oxide + H2O + NADP+  (cytosol)
   Genes: CYP3A7

18186. MAR07085
   1-nitronaphthalene + 3 H+ → 1-nitrosonaphthalene + H2O  (cytosol)

18187. MAR07086
   1-nitrosonaphthalene + 2 H+ → N-hydroxy-1-aminonaphthalene  (cytosol)

18188. MAR07087
   2 H+ + N-hydroxy-1-aminonaphthalene → 1-naphthylamine + H2O  (cytosol)

18189. 1,1-dichloroethylene, NADPH:oxygen oxidoreductase (RH-hydroxylating or -epoxidizing), EC 1.14.14.1
   1,1-dichloroethylene + H+ + NADPH + O2 → 2,2-dichloroacetaldehyde + H2O + NADP+  (cytosol)
   Genes: CYP3A43

18190. S-(2,2-dichloro-1-hydroxy)ethyl-glutathione 2,2-dichloroacetaldehyde-lyase (glutathione-forming), EC 2.5.1.18
   2,2-dichloroacetaldehyde + GSH + H+ → S-(2,2-dichloro-1-hydroxy)ethyl glutathione  (cytosol)
   Genes: GSTA5

18191. S-(2,2-dichloro-1-hydroxy)ethyl-glutathione 2,2-dichloroacetaldehyde-lyase (glutathione-forming), EC 2.5.1.18
   2,2-dichloroacetaldehyde + GSH + H+ → S-(2,2-dichloro-1-hydroxy)ethyl glutathione  (cytosol)
   Genes: GSTK1

18192. S-(2,2-dichloro-1-hydroxy)ethyl-glutathione 2,2-dichloroacetaldehyde-lyase (glutathione-forming), EC 2.5.1.18
   2,2-dichloroacetaldehyde + GSH + H+ → S-(2,2-dichloro-1-hydroxy)ethyl glutathione  (cytosol)
   Genes: GSTM2

18193. S-(2,2-dichloro-1-hydroxy)ethyl-glutathione 2,2-dichloroacetaldehyde-lyase (glutathione-forming), EC 2.5.1.18
   2,2-dichloroacetaldehyde + GSH + H+ → S-(2,2-dichloro-1-hydroxy)ethyl glutathione  (cytosol)
   Genes: GSTA1

18194. S-(2,2-dichloro-1-hydroxy)ethyl-glutathione 2,2-dichloroacetaldehyde-lyase (glutathione-forming), EC 2.5.1.18
   2,2-dichloroacetaldehyde + GSH + H+ → S-(2,2-dichloro-1-hydroxy)ethyl glutathione  (cytosol)
   Genes: GSTA2

18195. S-(2,2-dichloro-1-hydroxy)ethyl-glutathione 2,2-dichloroacetaldehyde-lyase (glutathione-forming), EC 2.5.1.18
   2,2-dichloroacetaldehyde + GSH + H+ → S-(2,2-dichloro-1-hydroxy)ethyl glutathione  (cytosol)
   Genes: GSTO2

18196. S-(2,2-dichloro-1-hydroxy)ethyl-glutathione 2,2-dichloroacetaldehyde-lyase (glutathione-forming), EC 2.5.1.18
   2,2-dichloroacetaldehyde + GSH + H+ → S-(2,2-dichloro-1-hydroxy)ethyl glutathione  (cytosol)
   Genes: GSTP1

18197. S-(2,2-dichloro-1-hydroxy)ethyl-glutathione 2,2-dichloroacetaldehyde-lyase (glutathione-forming), EC 2.5.1.18
   2,2-dichloroacetaldehyde + GSH + H+ → S-(2,2-dichloro-1-hydroxy)ethyl glutathione  (cytosol)
   Genes: MGST2

18198. S-(2,2-dichloro-1-hydroxy)ethyl-glutathione 2,2-dichloroacetaldehyde-lyase (glutathione-forming), EC 2.5.1.18
   2,2-dichloroacetaldehyde + GSH + H+ → S-(2,2-dichloro-1-hydroxy)ethyl glutathione  (cytosol)
   Genes: GSTM1

18199. S-(2,2-dichloro-1-hydroxy)ethyl-glutathione 2,2-dichloroacetaldehyde-lyase (glutathione-forming), EC 2.5.1.18
   2,2-dichloroacetaldehyde + GSH + H+ → S-(2,2-dichloro-1-hydroxy)ethyl glutathione  (cytosol)
   Genes: GSTM5

18200. S-(2,2-dichloro-1-hydroxy)ethyl-glutathione 2,2-dichloroacetaldehyde-lyase (glutathione-forming), EC 2.5.1.18
   2,2-dichloroacetaldehyde + GSH + H+ → S-(2,2-dichloro-1-hydroxy)ethyl glutathione  (cytosol)
   Genes: GSTM3

18201. S-(2,2-dichloro-1-hydroxy)ethyl-glutathione 2,2-dichloroacetaldehyde-lyase (glutathione-forming), EC 2.5.1.18
   2,2-dichloroacetaldehyde + GSH + H+ → S-(2,2-dichloro-1-hydroxy)ethyl glutathione  (cytosol)
   Genes: MGST3

18202. S-(2,2-dichloro-1-hydroxy)ethyl-glutathione 2,2-dichloroacetaldehyde-lyase (glutathione-forming), EC 2.5.1.18
   2,2-dichloroacetaldehyde + GSH + H+ → S-(2,2-dichloro-1-hydroxy)ethyl glutathione  (cytosol)
   Genes: GSTO1

18203. MAR07090
   2,2-dichloroacetaldehyde + H2O → 2,2-dichloro-1,1-ethanediol  (cytosol)

18204. 1,1-dichloroethylene, NADPH:oxygen oxidoreductase (RH-hydroxylating or -epoxidizing), EC 1.14.14.1
   1,1-dichloroethylene + H+ + NADPH + O2 → 2,2-dichloroacetaldehyde + H2O + NADP+  (cytosol)
   Genes: CYP2C19

18205. 1,1-dichloroethylene, NADPH:oxygen oxidoreductase (RH-hydroxylating or -epoxidizing), EC 1.14.14.1
   1,1-dichloroethylene + H+ + NADPH + O2 → 2,2-dichloroacetaldehyde + H2O + NADP+  (cytosol)
   Genes: CYP3A5

18206. 1,1-dichloroethylene, NADPH:oxygen oxidoreductase (RH-hydroxylating or -epoxidizing), EC 1.14.14.1
   1,1-dichloroethylene + H+ + NADPH + O2 → 2,2-dichloroacetaldehyde + H2O + NADP+  (cytosol)
   Genes: CYP2C18

18207. 1,1-dichloroethylene, NADPH:oxygen oxidoreductase (RH-hydroxylating or -epoxidizing), EC 1.14.14.1
   1,1-dichloroethylene + H+ + NADPH + O2 → 2,2-dichloroacetaldehyde + H2O + NADP+  (cytosol)
   Genes: CYP1B1

18208. 1,1-dichloroethylene, NADPH:oxygen oxidoreductase (RH-hydroxylating or -epoxidizing), EC 1.14.14.1
   1,1-dichloroethylene + H+ + NADPH + O2 → 2,2-dichloroacetaldehyde + H2O + NADP+  (cytosol)
   Genes: CYP2C9

18209. 1,1-dichloroethylene, NADPH:oxygen oxidoreductase (RH-hydroxylating or -epoxidizing), EC 1.14.14.1
   1,1-dichloroethylene + H+ + NADPH + O2 → 2,2-dichloroacetaldehyde + H2O + NADP+  (cytosol)
   Genes: CYP2C8

18210. 1,1-dichloroethylene, NADPH:oxygen oxidoreductase (RH-hydroxylating or -epoxidizing), EC 1.14.14.1
   1,1-dichloroethylene + H+ + NADPH + O2 → 2,2-dichloroacetaldehyde + H2O + NADP+  (cytosol)
   Genes: CYP1A1

18211. 1,1-dichloroethylene, NADPH:oxygen oxidoreductase (RH-hydroxylating or -epoxidizing), EC 1.14.14.1
   1,1-dichloroethylene + H+ + NADPH + O2 → 2,2-dichloroacetaldehyde + H2O + NADP+  (cytosol)
   Genes: CYP3A4

18212. 1,1-dichloroethylene, NADPH:oxygen oxidoreductase (RH-hydroxylating or -epoxidizing), EC 1.14.14.1
   1,1-dichloroethylene + H+ + NADPH + O2 → 2,2-dichloroacetaldehyde + H2O + NADP+  (cytosol)
   Genes: CYP3A7

18213. 1,1-dichloroethylene, NADPH:oxygen oxidoreductase (RH-hydroxylating or -epoxidizing), EC 1.14.14.1
   1,1-dichloroethylene + H+ + NADPH + O2 → 1,1-dichloroethylene epoxide + H2O + NADP+  (cytosol)
   Genes: CYP3A43

18214. 1,1-dichloroethylene-epoxide:glutathione S-(chloroepoxyethyl)transferase [2-(S-glutathionyl)acetyl-chloride-forming], EC 2.5.1.18
   1,1-dichloroethylene epoxide + GSH → 2-(S-glutathionyl)acetyl chloride + hydrochloride  (cytosol)
   Genes: MGST1

18215. 2-(S-glutathionyl)acetyl-chloride:glutathione 2-(S-glutathionyl)acetyltransferase, EC 2.5.1.18
   2-(S-glutathionyl)acetyl chloride + GSH → 2-(S-glutathionyl)acetyl glutathione + hydrochloride  (cytosol)
   Genes: MGST1

18216. MAR07095
   2-(S-glutathionyl)acetyl glutathione + H2O → 2-S-glutathionyl acetate + GSH  (cytosol)

18217. 1,1-dichloroethylene-epoxide:glutathione S-(chloroepoxyethyl)transferase [2-(S-glutathionyl)acetyl-chloride-forming], EC 2.5.1.18
   1,1-dichloroethylene epoxide + GSH → 2-(S-glutathionyl)acetyl chloride + hydrochloride  (cytosol)
   Genes: GSTM4

18218. 2-(S-glutathionyl)acetyl-chloride:glutathione 2-(S-glutathionyl)acetyltransferase, EC 2.5.1.18
   2-(S-glutathionyl)acetyl chloride + GSH → 2-(S-glutathionyl)acetyl glutathione + hydrochloride  (cytosol)
   Genes: GSTM4

18219. 2-(S-glutathionyl)acetyl-chloride:glutathione 2-(S-glutathionyl)acetyltransferase, EC 2.5.1.18
   2-(S-glutathionyl)acetyl chloride + GSH → 2-(S-glutathionyl)acetyl glutathione + hydrochloride  (cytosol)
   Genes: GSTA4

18220. 2-(S-glutathionyl)acetyl-chloride:glutathione 2-(S-glutathionyl)acetyltransferase, EC 2.5.1.18
   2-(S-glutathionyl)acetyl chloride + GSH → 2-(S-glutathionyl)acetyl glutathione + hydrochloride  (cytosol)
   Genes: GSTA3

18221. 2-(S-glutathionyl)acetyl-chloride:glutathione 2-(S-glutathionyl)acetyltransferase, EC 2.5.1.18
   2-(S-glutathionyl)acetyl chloride + GSH → 2-(S-glutathionyl)acetyl glutathione + hydrochloride  (cytosol)
   Genes: GSTA5

18222. 2-(S-glutathionyl)acetyl-chloride:glutathione 2-(S-glutathionyl)acetyltransferase, EC 2.5.1.18
   2-(S-glutathionyl)acetyl chloride + GSH → 2-(S-glutathionyl)acetyl glutathione + hydrochloride  (cytosol)
   Genes: GSTK1

18223. 2-(S-glutathionyl)acetyl-chloride:glutathione 2-(S-glutathionyl)acetyltransferase, EC 2.5.1.18
   2-(S-glutathionyl)acetyl chloride + GSH → 2-(S-glutathionyl)acetyl glutathione + hydrochloride  (cytosol)
   Genes: GSTM2

18224. 2-(S-glutathionyl)acetyl-chloride:glutathione 2-(S-glutathionyl)acetyltransferase, EC 2.5.1.18
   2-(S-glutathionyl)acetyl chloride + GSH → 2-(S-glutathionyl)acetyl glutathione + hydrochloride  (cytosol)
   Genes: GSTA1

18225. 2-(S-glutathionyl)acetyl-chloride:glutathione 2-(S-glutathionyl)acetyltransferase, EC 2.5.1.18
   2-(S-glutathionyl)acetyl chloride + GSH → 2-(S-glutathionyl)acetyl glutathione + hydrochloride  (cytosol)
   Genes: GSTA2

18226. 2-(S-glutathionyl)acetyl-chloride:glutathione 2-(S-glutathionyl)acetyltransferase, EC 2.5.1.18
   2-(S-glutathionyl)acetyl chloride + GSH → 2-(S-glutathionyl)acetyl glutathione + hydrochloride  (cytosol)
   Genes: GSTO2

18227. 2-(S-glutathionyl)acetyl-chloride:glutathione 2-(S-glutathionyl)acetyltransferase, EC 2.5.1.18
   2-(S-glutathionyl)acetyl chloride + GSH → 2-(S-glutathionyl)acetyl glutathione + hydrochloride  (cytosol)
   Genes: GSTP1

18228. 2-(S-glutathionyl)acetyl-chloride:glutathione 2-(S-glutathionyl)acetyltransferase, EC 2.5.1.18
   2-(S-glutathionyl)acetyl chloride + GSH → 2-(S-glutathionyl)acetyl glutathione + hydrochloride  (cytosol)
   Genes: MGST2

18229. 2-(S-glutathionyl)acetyl-chloride:glutathione 2-(S-glutathionyl)acetyltransferase, EC 2.5.1.18
   2-(S-glutathionyl)acetyl chloride + GSH → 2-(S-glutathionyl)acetyl glutathione + hydrochloride  (cytosol)
   Genes: GSTM1

18230. 2-(S-glutathionyl)acetyl-chloride:glutathione 2-(S-glutathionyl)acetyltransferase, EC 2.5.1.18
   2-(S-glutathionyl)acetyl chloride + GSH → 2-(S-glutathionyl)acetyl glutathione + hydrochloride  (cytosol)
   Genes: GSTM5

18231. 2-(S-glutathionyl)acetyl-chloride:glutathione 2-(S-glutathionyl)acetyltransferase, EC 2.5.1.18
   2-(S-glutathionyl)acetyl chloride + GSH → 2-(S-glutathionyl)acetyl glutathione + hydrochloride  (cytosol)
   Genes: GSTM3

18232. 2-(S-glutathionyl)acetyl-chloride:glutathione 2-(S-glutathionyl)acetyltransferase, EC 2.5.1.18
   2-(S-glutathionyl)acetyl chloride + GSH → 2-(S-glutathionyl)acetyl glutathione + hydrochloride  (cytosol)
   Genes: MGST3

18233. 2-(S-glutathionyl)acetyl-chloride:glutathione 2-(S-glutathionyl)acetyltransferase, EC 2.5.1.18
   2-(S-glutathionyl)acetyl chloride + GSH → 2-(S-glutathionyl)acetyl glutathione + hydrochloride  (cytosol)
   Genes: GSTO1

18234. MAR07094
   2-(S-glutathionyl)acetyl chloride + H2O → 2-S-glutathionyl acetate + chloride + H+  (cytosol)

18235. 1,1-dichloroethylene-epoxide:glutathione S-(chloroepoxyethyl)transferase [2-(S-glutathionyl)acetyl-chloride-forming], EC 2.5.1.18
   1,1-dichloroethylene epoxide + GSH → 2-(S-glutathionyl)acetyl chloride + hydrochloride  (cytosol)
   Genes: GSTA4

18236. 1,1-dichloroethylene-epoxide:glutathione S-(chloroepoxyethyl)transferase [2-(S-glutathionyl)acetyl-chloride-forming], EC 2.5.1.18
   1,1-dichloroethylene epoxide + GSH → 2-(S-glutathionyl)acetyl chloride + hydrochloride  (cytosol)
   Genes: GSTA3

18237. 1,1-dichloroethylene-epoxide:glutathione S-(chloroepoxyethyl)transferase [2-(S-glutathionyl)acetyl-chloride-forming], EC 2.5.1.18
   1,1-dichloroethylene epoxide + GSH → 2-(S-glutathionyl)acetyl chloride + hydrochloride  (cytosol)
   Genes: GSTA5

18238. 1,1-dichloroethylene-epoxide:glutathione S-(chloroepoxyethyl)transferase [2-(S-glutathionyl)acetyl-chloride-forming], EC 2.5.1.18
   1,1-dichloroethylene epoxide + GSH → 2-(S-glutathionyl)acetyl chloride + hydrochloride  (cytosol)
   Genes: GSTK1

18239. 1,1-dichloroethylene-epoxide:glutathione S-(chloroepoxyethyl)transferase [2-(S-glutathionyl)acetyl-chloride-forming], EC 2.5.1.18
   1,1-dichloroethylene epoxide + GSH → 2-(S-glutathionyl)acetyl chloride + hydrochloride  (cytosol)
   Genes: GSTM2

18240. 1,1-dichloroethylene-epoxide:glutathione S-(chloroepoxyethyl)transferase [2-(S-glutathionyl)acetyl-chloride-forming], EC 2.5.1.18
   1,1-dichloroethylene epoxide + GSH → 2-(S-glutathionyl)acetyl chloride + hydrochloride  (cytosol)
   Genes: GSTA1

18241. 1,1-dichloroethylene-epoxide:glutathione S-(chloroepoxyethyl)transferase [2-(S-glutathionyl)acetyl-chloride-forming], EC 2.5.1.18
   1,1-dichloroethylene epoxide + GSH → 2-(S-glutathionyl)acetyl chloride + hydrochloride  (cytosol)
   Genes: GSTA2

18242. 1,1-dichloroethylene-epoxide:glutathione S-(chloroepoxyethyl)transferase [2-(S-glutathionyl)acetyl-chloride-forming], EC 2.5.1.18
   1,1-dichloroethylene epoxide + GSH → 2-(S-glutathionyl)acetyl chloride + hydrochloride  (cytosol)
   Genes: GSTO2

18243. 1,1-dichloroethylene-epoxide:glutathione S-(chloroepoxyethyl)transferase [2-(S-glutathionyl)acetyl-chloride-forming], EC 2.5.1.18
   1,1-dichloroethylene epoxide + GSH → 2-(S-glutathionyl)acetyl chloride + hydrochloride  (cytosol)
   Genes: GSTP1

18244. 1,1-dichloroethylene-epoxide:glutathione S-(chloroepoxyethyl)transferase [2-(S-glutathionyl)acetyl-chloride-forming], EC 2.5.1.18
   1,1-dichloroethylene epoxide + GSH → 2-(S-glutathionyl)acetyl chloride + hydrochloride  (cytosol)
   Genes: MGST2

18245. 1,1-dichloroethylene-epoxide:glutathione S-(chloroepoxyethyl)transferase [2-(S-glutathionyl)acetyl-chloride-forming], EC 2.5.1.18
   1,1-dichloroethylene epoxide + GSH → 2-(S-glutathionyl)acetyl chloride + hydrochloride  (cytosol)
   Genes: GSTM1

18246. 1,1-dichloroethylene-epoxide:glutathione S-(chloroepoxyethyl)transferase [2-(S-glutathionyl)acetyl-chloride-forming], EC 2.5.1.18
   1,1-dichloroethylene epoxide + GSH → 2-(S-glutathionyl)acetyl chloride + hydrochloride  (cytosol)
   Genes: GSTM5

18247. 1,1-dichloroethylene-epoxide:glutathione S-(chloroepoxyethyl)transferase [2-(S-glutathionyl)acetyl-chloride-forming], EC 2.5.1.18
   1,1-dichloroethylene epoxide + GSH → 2-(S-glutathionyl)acetyl chloride + hydrochloride  (cytosol)
   Genes: GSTM3

18248. 1,1-dichloroethylene-epoxide:glutathione S-(chloroepoxyethyl)transferase [2-(S-glutathionyl)acetyl-chloride-forming], EC 2.5.1.18
   1,1-dichloroethylene epoxide + GSH → 2-(S-glutathionyl)acetyl chloride + hydrochloride  (cytosol)
   Genes: MGST3

18249. 1,1-dichloroethylene-epoxide:glutathione S-(chloroepoxyethyl)transferase [2-(S-glutathionyl)acetyl-chloride-forming], EC 2.5.1.18
   1,1-dichloroethylene epoxide + GSH → 2-(S-glutathionyl)acetyl chloride + hydrochloride  (cytosol)
   Genes: GSTO1